Lactobacillus salivarius strain KLW005 (Tjmoutinho/Lactobacillus): Reactions with no subsystem (part 1 of 2)
Organism: Ligilactobacillus salivarius
276 reactions and 205 genes.

- H2O + N-Acyl-L-aspartate <=> L-Aspartate + Carboxylic acid in the cytosol. N-Acyl-L-aspartate amidohydrolase (EC 3.5.1.15), encoded by 1624_.SBML_DOT__peg_._1866.
- H2O + gly-asp-L <=> Glycine + L-Aspartate in the cytosol. aminopeptidase (EC 3.4.13.18), encoded by 1624_.SBML_DOT__peg_._1662 or 1624_.SBML_DOT__peg_._2092.
- H2O + Gly-Phe <=> Glycine + L-Phenylalanine in the cytosol. Gly-Phe aminopeptidase (EC 3.4.11.2), encoded by 1624_.SBML_DOT__peg_._1662 or 1624_.SBML_DOT__peg_._2092.
- H2O + L-alanylglycine <=> Glycine + L-Alanine in the cytosol. aminopeptidase (EC 3.4.13.18), encoded by 1624_.SBML_DOT__peg_._1662 or 1624_.SBML_DOT__peg_._2092.
- H2O + Gly-Tyr <=> Glycine + L-Tyrosine in the cytosol. Gly-Try aminopeptidase (EC 3.4.11.2), encoded by 1624_.SBML_DOT__peg_._1662 or 1624_.SBML_DOT__peg_._2092.
- H2O + Gly-Gln <=> Glycine + L-Glutamine in the cytosol. aminopeptidase (EC 3.4.13.18), encoded by 1624_.SBML_DOT__peg_._1662 or 1624_.SBML_DOT__peg_._2092.
- H2O + Gly-Cys <=> Glycine + L-Cysteine in the cytosol. Gly-Cys aminopeptidase (EC 3.4.11.2), encoded by 1624_.SBML_DOT__peg_._1662 or 1624_.SBML_DOT__peg_._2092.
- H2O + gly-glu-L <=> L-Glutamate + Glycine in the cytosol. methionyl aminopeptidase, encoded by 1624_.SBML_DOT__peg_._1662 or 1624_.SBML_DOT__peg_._2092.
- ATP + L-Glutamate + 10-Formyltetrahydrofolate => ADP + Phosphate + H+ + 10-Formyl-THF-L-glutamate in the cytosol. 10-Formyltetrahydrofolate:L-glutamate ligase (ADP-forming) (EC 6.3.2.12, 6.3.2.17), encoded by 1624_.SBML_DOT__peg_._2079 and 1624_.SBML_DOT__peg_._2079.
- H2O + ala-L-glu-L <=> L-Glutamate + L-Alanine in the cytosol. methionyl aminopeptidase, encoded by 1624_.SBML_DOT__peg_._1662 or 1624_.SBML_DOT__peg_._2092.
- 2-Oxoglutarate + 4-Hydroxy-L-glutamate <=> L-Glutamate + 4-Hydroxy-2-oxoglutarate in the cytosol. 4-Hydroxy-L-glutamate:2-oxoglutarate aminotransferase (EC 2.6.1.23), encoded by 1624_.SBML_DOT__peg_._1854 or 1624_.SBML_DOT__peg_._1970 or 1624_.SBML_DOT__peg_._470.
- ATP + L-Glutamate + H+ <=> ADP + L-Glutamyl 1-phosphate in the cytosol. ATP:L-glutamate 1-phosphotransferase (EC 2.7.2.13), encoded by 1624_.SBML_DOT__peg_._110.
- 41.2914 ATP + 0.00793966 NAD + 0.00793966 NADP + 0.00793966 CoA + 0.00793966 FAD + 0.00793966 Pyridoxal phosphate + 0.00793966 S-Adenosyl-L-methionine + 0.261005 L-Glutamate + 0.00793966 Heme + 0.00793966 Mn2+ + 0.409331 Glycine + 0.00793966 Zn2+ + 0.267561 L-Alanine + 0.0424026 GTP + 0.323695 L-Lysine + 0.148326 L-Aspartate + 0.00793966 GSH + 0.00793966 Sulfate + 0.193398 L-Arginine + 0.0261242 CTP + 0.261005 L-Glutamine + 0.216753 L-Serine + 0.00793966 TPP + 0.00793966 Cu2+ + 0.113498 L-Methionine + 0.0282247 UTP + 0.00793966 Ca2+ + 0.0544956 L-Tryptophan + 0.176189 L-Phenylalanine + 41.257 H+ + 0.11104 L-Tyrosine + 0.056954 L-Cysteine + 0.00793966 Tetrahydrofolate + 0.00793966 Cl- + 0.34746 L-Leucine + 0.0180567 dATP + 0.00793966 Putrescine + 0.0819482 L-Histidine + 0.161028 L-Proline + 0.148326 L-Asparagine + 0.00793966 Co2+ + 0.307716 L-Valine + 0.186842 L-Threonine + 0.00793966 Calomide + 0.00793966 10-Formyltetrahydrofolate + 0.00793966 K+ + 0.00793966 Riboflavin + 0.00882141 dGTP + 0.00793966 Mg + 0.00793966 Spermidine + 0.270429 L-Isoleucine + 0.00793966 5-Methyltetrahydrofolate + 0.00882141 dCTP + 0.0180567 TTP + 0.00793966 Siroheme + 0.00180606 Bactoprenyl diphosphate + 0.00793966 Fe2+ + 0.00793966 fe3 + 0.00180606 tcam + 0.00793966 ACP + 0.00793966 2-Demethylmenaquinone 8 + 0.00793966 Menaquinone 8 + 0.00858713 phosphatidylethanolamine dioctadecanoyl + 0.00858713 Phosphatidylglycerol dioctadecanoyl + 0.00793966 Ubiquinone-8 + 0.00180606 Peptidoglycan polymer (n subunits) + 0.00180606 glycerol teichoic acid (n=45), linked, unsubstituted + 0.00180606 glycerol teichoic acid (n=45), linked, D-ala substituted + 0.00180606 glycerol teichoic acid (n=45), linked, glucose substituted + 0.00858713 Diisoheptadecanoylphosphatidylethanolamine + 0.00858713 Dianteisoheptadecanoylphosphatidylethanolamine + 0.00858713 Diisoheptadecanoylphosphatidylglycerol + 0.00858713 Dianteisoheptadecanoylphosphatidylglycerol + 0.00180606 Stearoyllipoteichoic acid (n=24), linked, unsubstituted + 0.00180606 Isoheptadecanoyllipoteichoic acid (n=24), linked, unsubstituted + 0.00180606 Anteisoheptadecanoyllipoteichoic acid (n=24), linked, unsubstituted + 0.00180606 Stearoyllipoteichoic acid (n=24), linked, glucose substituted + 0.00180606 Isoheptadecanoyllipoteichoic acid (n=24), linked, glucose substituted + 0.00180606 Anteisoheptadecanoyllipoteichoic acid (n=24), linked, glucose substituted + 0.00180606 Stearoyllipoteichoic acid (n=24), linked, N-acetyl-D-glucosamine + 0.00180606 Isoheptadecanoyllipoteichoic acid (n=24), linked, N-acetyl-D-glucosamine + 0.00180606 Anteisoheptadecanoyllipoteichoic acid (n=24), linked, N-acetyl-D-glucosamine + 0.00180606 Stearoyllipoteichoic acid (n=24), linked, D-alanine substituted + 0.00180606 Isoheptadecanoyllipoteichoic acid (n=24), linked, D-alanine substituted + 0.00180606 Anteisoheptadecanoyllipoteichoic acid (n=24), linked, D-alanine substituted + 0.00858713 Stearoylcardiolipin (B. subtilis) + 0.00858713 Isoheptadecanoylcardiolipin (B. subtilis) + 0.00858713 Anteisoheptadecanoylcardiolipin (B. subtilis) + Protein biosynthesis + DNA replication + RNA transcription => 45.354 H2O + 41.257 ADP + 41.2491 Phosphate + 0.184903 PPi + 0.00793966 Dimethylbenzimidazole + 0.00793966 Cobinamide + Biomass + 0.00793966 apo-ACP + 0.00722423 Peptidoglycan polymer (n-1 subunits) in the cytosol. GramPositiveBiomass auto biomass, no gene assigned.
- Undecaprenyl-diphospho-N-acetylmuramoyl--N-acetylglucosamine-L-ala-D-glu-meso-2-6-diaminopimeloyl-D-ala-D-ala + Peptidoglycan polymer (n-1 subunits) <=> Bactoprenyl diphosphate + Peptidoglycan polymer (n subunits) in the cytosol. Peptidoglycan subunit synthesis, encoded by 1624_.SBML_DOT__peg_._14 or 1624_.SBML_DOT__peg_._944.
- Prenol-45n teichoic acid + Peptidoglycan polymer (n-1 subunits) => H+ + Undecaprenylphosphate + glycerol teichoic acid (n=45), linked, unsubstituted in the cytosol. Teichoic acid (unsubstituted) export (EC 3.6.3.40), no gene assigned.
- Prenol-45n teichoic acid-glucose substituted + Peptidoglycan polymer (n-1 subunits) => H+ + Undecaprenylphosphate + glycerol teichoic acid (n=45), linked, glucose substituted in the cytosol. Teichoic acid (glucose substituted) export (EC 3.6.3.40), no gene assigned.
- Prenol-45n teichoic acid-alanine substituted + Peptidoglycan polymer (n-1 subunits) => H+ + Undecaprenylphosphate + glycerol teichoic acid (n=45), linked, D-ala substituted in the cytosol. Teichoic acid (D-alanine substituted) export (EC 3.6.3.40), no gene assigned.
- H2O + ala-L-Thr-L <=> L-Alanine + L-Threonine in the cytosol. methionyl aminopeptidase, encoded by 1624_.SBML_DOT__peg_._1662 or 1624_.SBML_DOT__peg_._2092.
- H2O + Ala-Gln <=> L-Alanine + L-Glutamine in the cytosol. aminopeptidase (EC 3.4.13.18), encoded by 1624_.SBML_DOT__peg_._1662 or 1624_.SBML_DOT__peg_._2092.
- H2O + ala-L-asp-L <=> L-Alanine + L-Aspartate in the cytosol. aminopeptidase (EC 3.4.13.18), encoded by 1624_.SBML_DOT__peg_._1662 or 1624_.SBML_DOT__peg_._2092.
- H2O + Ala-His <=> L-Alanine + L-Histidine in the cytosol. aminopeptidase (EC 3.4.13.18), encoded by 1624_.SBML_DOT__peg_._1662 or 1624_.SBML_DOT__peg_._2092.
- H2O + H+ + met-L-ala-L <=> L-Alanine + L-Methionine in the cytosol. methionyl aminopeptidase, encoded by 1624_.SBML_DOT__peg_._1662 or 1624_.SBML_DOT__peg_._2092.
- H2O + Gly-Met <=> Glycine + L-Methionine in the cytosol. aminopeptidase (EC 3.4.13.18), encoded by 1624_.SBML_DOT__peg_._1662 or 1624_.SBML_DOT__peg_._2092.
- H2O + Gly-Leu <=> Glycine + L-Leucine in the cytosol. Gly-Leu aminopeptidase (EC 3.4.11.2), encoded by 1624_.SBML_DOT__peg_._1662 or 1624_.SBML_DOT__peg_._2092.
- H2O + Glycodeoxycholate <=> Glycine + Deoxycholate in the cytosol. Glycodeoxycholate amidohydrolase (EC 3.5.1.24), encoded by 1624_.SBML_DOT__peg_._1658 or 1624_.SBML_DOT__peg_._1740.
- H2O + gly-asn-L <=> Glycine + L-Asparagine in the cytosol. methionyl aminopeptidase, encoded by 1624_.SBML_DOT__peg_._1662 or 1624_.SBML_DOT__peg_._2092.
- H2O + Taurodeoxycholate <=> Taurine + Deoxycholate in the cytosol. Taurodeoxycholate amidohydrolase (EC 3.5.1.24), encoded by 1624_.SBML_DOT__peg_._1658 or 1624_.SBML_DOT__peg_._1740.
- ATP + L-Tyrosine + L-Cysteine + 1-deoxy-D-xylulose5-phosphate => H2O + CO2 + PPi + AMP + L-Alanine + 2 H+ + 4-Methyl-5--2-phosphoethyl-thiazole + 4-Hydroxy-benzylalcohol in the cytosol. thiazole phosphate synthesis, encoded by 1624_.SBML_DOT__peg_._1109 or 1624_.SBML_DOT__peg_._1579.
- H2O + O-Acylcarnitine <=> Carboxylic acid + H+ + Carnitine in the cytosol. O-Acylcarnitine acylhydrolase (EC 3.1.1.28), encoded by 1624_.SBML_DOT__peg_._133.
- H2O + Acyl-CoA <=> CoA + Carboxylic acid + 2 H+ in the cytosol. Acyl-CoA hydrolase (EC 3.1.2.18, 3.1.2.19, 3.1.2.20), encoded by 1624_.SBML_DOT__peg_._1130.
- H2O + Amide <=> NH3 + Carboxylic acid in the cytosol. rxn07056 (EC 3.5.1.1, 3.5.1.12, 3.5.1.19), encoded by 1624_.SBML_DOT__peg_._1278 or 1624_.SBML_DOT__peg_._1687 or 1624_.SBML_DOT__peg_._1916.
- CoA + Myristoyl-ACP <=> Myristoyl-CoA + ACP in the cytosol. [Acyl-carrier-protein] acetyltransferase, encoded by 1624_.SBML_DOT__peg_._684.
- CoA + H+ + Octodecanoyl-ACP <=> strcoa + ACP in the cytosol. stearyl-ACP:[acyl-carrier-protein] transferase (EC 2.3.1.3), encoded by 1624_.SBML_DOT__peg_._684.
- CoA + 2 H+ + 13-methyl-tetra-decanoyl-ACP <=> fa3coa + ACP in the cytosol. 13-methyl-tetra-decanoyl-ACP:[acyl-carrier-protein] transferase (EC 2.3.1.0), encoded by 1624_.SBML_DOT__peg_._684.
- 2-Methylbutyryl-CoA + ACP <=> CoA + H+ + 2-methylbutyryl-ACP in the cytosol. 2-methylbutanoyl-CoA:[acyl-carrier-protein] transferase (EC 2.3.1.0), encoded by 1624_.SBML_DOT__peg_._684.
- Malonyl-acyl-carrierprotein- + 2-methylbutyryl-ACP => CO2 + ACP + 4-methyl-3-oxo-hexanoyl-ACP in the cytosol. 4-methyl-3-oxo-hexanoyl-ACP:malonyl-[acyl-carrier-protein] C-acyltransferase (decarboxylating) (EC 2.3.1.0), encoded by (1624_.SBML_DOT__peg_._682 or 1624_.SBML_DOT__peg_._900) and 1624_.SBML_DOT__peg_._686.
- Isobutyryl-CoA + ACP <=> CoA + H+ + isobutyryl-ACP in the cytosol. 2-methylpropionyl-CoA:[acyl-carrier-protein] transferase (EC 2.3.1.0), encoded by 1624_.SBML_DOT__peg_._684.
- Malonyl-acyl-carrierprotein- + isobutyryl-ACP => CO2 + ACP + 4-methyl-3-oxo-pentanoyl-ACP in the cytosol. 2-methylpropionyl-ACP:malonyl-[acyl-carrier-protein] C-acyltransferase (decarboxylating) (EC 2.3.1.0), encoded by (1624_.SBML_DOT__peg_._682 or 1624_.SBML_DOT__peg_._900) and 1624_.SBML_DOT__peg_._686.
- CoA + 2 H+ + 14-methyl-hexa-decanoyl-ACP <=> fa12coa + ACP in the cytosol. 14-methyl-hexa-decanoyl-ACP:[acyl-carrier-protein] transferase (EC 2.3.1.0), encoded by 1624_.SBML_DOT__peg_._684.
- Glycerol-3-phosphate + fa12coa => CoA + 1-anteisoheptadecanoyl-sn-glycerol 3-phosphate in the cytosol. anteisoheptadecanoyl-glycerol-3-phosphate O-acyltransferase (EC 2.3.1.15), no gene assigned.
- fa12coa + 1-anteisoheptadecanoyl-sn-glycerol 3-phosphate => CoA + H+ + 1,2-dianteisoheptadecanoyl-sn-glycerol 3-phosphate in the cytosol. anteisoheptadecanoyl-1-acylglycerol-3-phosphate O-acyltransferase (EC 2.3.1.51), no gene assigned.
- ATP + 1,2-Dianteisoheptadecanoyl-sn-glycerol <=> ADP + 1,2-dianteisoheptadecanoyl-sn-glycerol 3-phosphate in the cytosol. anteisoheptadecanoyl-Diacylglycerol kinase (EC 2.7.1.107), encoded by 1624_.SBML_DOT__peg_._1655.
- CTP + 1,2-dianteisoheptadecanoyl-sn-glycerol 3-phosphate <=> PPi + H+ + CDP-1,2-dianteisoheptadecanoylglycerol in the cytosol. anteisoheptadecanoyl-phosphatidate cytidylyltransferase (EC 2.7.7.41), encoded by 1624_.SBML_DOT__peg_._775.
- Glycerol-3-phosphate + CDP-1,2-dianteisoheptadecanoylglycerol <=> CMP + Dianteisoheptadecanoylphosphatidylglycerophosphate in the cytosol. anteisoheptadecanoyl-CDPdiacylglycerol:sn-glycerol-3-phosphate 3-phosphatidyltransferase (EC 2.7.8.5), encoded by 1624_.SBML_DOT__peg_._145.
- H2O + Dianteisoheptadecanoylphosphatidylglycerophosphate => Phosphate + H+ + Dianteisoheptadecanoylphosphatidylglycerol in the cytosol. anteisoheptadecanoyl-Phosphatidylglycerophosphate phosphohydrolase (EC 3.1.3.27), no gene assigned.
- 2 Dianteisoheptadecanoylphosphatidylglycerol => Glycerol + Anteisoheptadecanoylcardiolipin (B. subtilis) in the cytosol. anteisoheptadecanoyl-cardiolipin synthase, no gene assigned.
- H2O + Glycerophosphoglycerol <=> H+ + Glycerol-3-phosphate + Glycerol in the cytosol. Glycerophosphodiester phosphodiesterase (Glycerophosphoglycerol) (EC 3.1.4.46), encoded by 1624_.SBML_DOT__peg_._1117 or 1624_.SBML_DOT__peg_._157.
- Glycerol-3-phosphate + CDP-1,2-diisopentadecanoylglycerol <=> CMP + Diisopentadecanoylphosphatidylglycerophosphate in the cytosol. isopentadecanoyl-CDPdiacylglycerol:sn-glycerol-3-phosphate 3-phosphatidyltransferase (EC 2.7.8.5), encoded by 1624_.SBML_DOT__peg_._145.
- Glycerol-3-phosphate + CDP-1,2-dianteisopentadecanoylglycerol <=> CMP + Dianteisopentadecanoylphosphatidylglycerophosphate in the cytosol. anteisopentadecanoyl-CDPdiacylglycerol:sn-glycerol-3-phosphate 3-phosphatidyltransferase (EC 2.7.8.5), encoded by 1624_.SBML_DOT__peg_._145.
- Glycerol-3-phosphate + CDP-1,2-dihexadecanoylglycerol <=> CMP + Phosphatidylglycerophosphate dihexadecanoyl in the cytosol. Phosphatidylglycerol synthase (n-C16:0) (EC 2.7.8.5), encoded by 1624_.SBML_DOT__peg_._145.
- Glycerol-3-phosphate + CDP-1,2-dioctadec-11-enoylglycerol <=> CMP + Phosphatidylglycerophosphate dioctadec-11-enoyl in the cytosol. Phosphatidylglycerol synthase (n-C18:1) (EC 2.7.8.5), encoded by 1624_.SBML_DOT__peg_._145.
- Glycerol-3-phosphate + CDP-1,2-diisohexadecanoylglycerol <=> CMP + Diisohexadecanoylphosphatidylglycerophosphate in the cytosol. isohexadecanoyl-CDPdiacylglycerol:sn-glycerol-3-phosphate 3-phosphatidyltransferase (EC 2.7.8.5), encoded by 1624_.SBML_DOT__peg_._145.
- Glycerol-3-phosphate + Menaquinone 8 => Glycerone-phosphate + Menaquinol 8 in the cytosol. glycerol-3-phosphate dehydrogenase (menaquinone-8) (EC 1.1.99.5), encoded by 1624_.SBML_DOT__peg_._1024.
- H2O + Glycerone-phosphate => Phosphate + Glycerone in the cytosol. Glycerone phosphate phosphohydrolase (alkaline optimum) (EC 3.1.3.1, 3.1.3.2), encoded by 1624_.SBML_DOT__peg_._1752.
- Glycerol-3-phosphate + CDP-1,2-dioctadecanoylglycerol <=> CMP + Phosphatidylglycerophosphate dioctadecanoyl in the cytosol. Phosphatidylglycerol synthase (n-C18:0) (EC 2.7.8.5), encoded by 1624_.SBML_DOT__peg_._145.
- Glycerol-3-phosphate + CDP-1,2-ditetradec-7-enoylglycerol <=> CMP + Phosphatidylglycerophosphate ditetradec-7-enoyl in the cytosol. Phosphatidylglycerol synthase (n-C14:1) (EC 2.7.8.5), encoded by 1624_.SBML_DOT__peg_._145.
- Glycerol-3-phosphate + CDP-1,2-ditetradecanoylglycerol <=> CMP + Phosphatidylglycerophosphate ditetradecanoyl in the cytosol. Phosphatidylglycerol synthase (n-C14:0) (EC 2.7.8.5), encoded by 1624_.SBML_DOT__peg_._145.
- Glycerol-3-phosphate + CDP-1,2-diisoheptadecanoylglycerol <=> CMP + Diisoheptadecanoylphosphatidylglycerophosphate in the cytosol. isoheptadecanoyl-CDPdiacylglycerol:sn-glycerol-3-phosphate 3-phosphatidyltransferase (EC 2.7.8.5), encoded by 1624_.SBML_DOT__peg_._145.
- H2O + Diisoheptadecanoylphosphatidylglycerophosphate => Phosphate + H+ + Diisoheptadecanoylphosphatidylglycerol in the cytosol. isoheptadecanoyl-Phosphatidylglycerophosphate phosphohydrolase (EC 3.1.3.27), no gene assigned.
- 2 Diisoheptadecanoylphosphatidylglycerol => Glycerol + Isoheptadecanoylcardiolipin (B. subtilis) in the cytosol. isoheptadecanoyl-cardiolipin synthase, no gene assigned.
- Glycerol-3-phosphate + CDP-1,2-diisotetradecanoylglycerol <=> CMP + Diisotetradecanoylphosphatidylglycerophosphate in the cytosol. isotetradecanoyl-CDPdiacylglycerol:sn-glycerol-3-phosphate 3-phosphatidyltransferase (EC 2.7.8.5), encoded by 1624_.SBML_DOT__peg_._145.
- Glycerol-3-phosphate + CDP-1,2-didodecanoylglycerol <=> CMP + Phosphatidylglycerophosphate didodecanoyl in the cytosol. Phosphatidylglycerol synthase (n-C12:0) (EC 2.7.8.5), encoded by 1624_.SBML_DOT__peg_._145.
- Glycerol-3-phosphate + CDP-1,2-dihexadec-9-enoylglycerol <=> CMP + Phosphatidylglycerophosphate dihexadec-9-enoyl in the cytosol. Phosphatidylglycerol synthase (n-C16:1) (EC 2.7.8.5), encoded by 1624_.SBML_DOT__peg_._145.
- 2 H+ + Glycerol-3-phosphate + ocdca => H2O + 2-octadecanoyl-sn-glycerol 3-phosphate in the cytosol. Lysophospholipase L2 (2-acylglycerophosphotidate, n-C18:0) (EC 3.1.1.5), no gene assigned.
- H+ + ocdca + 2-octadecanoyl-sn-glycerol 3-phosphate => H2O + 1,2-dioctadecanoyl-sn-glycerol 3-phosphate in the cytosol. Phospholipase A1 (phosphatidate, n-C18:0) (periplasm) (EC 3.1.1.32), no gene assigned.
- CTP + 1,2-dioctadecanoyl-sn-glycerol 3-phosphate <=> PPi + H+ + CDP-1,2-dioctadecanoylglycerol in the cytosol. CDP-diacylglycerol synthetase (n-C18:0) (EC 2.7.7.41), encoded by 1624_.SBML_DOT__peg_._775.
- ATP + 1,2-Diacyl-sn-glycerol dioctadecanoyl <=> ADP + 1,2-dioctadecanoyl-sn-glycerol 3-phosphate in the cytosol. diacylglycerol kinase (n-C18:0) (EC 2.7.1.107), encoded by 1624_.SBML_DOT__peg_._1655.
- Glycerol-3-phosphate + fa11coa => CoA + 1-isoheptadecanoyl-sn-glycerol 3-phosphate in the cytosol. isoheptadecanoyl-glycerol-3-phosphate O-acyltransferase (EC 2.3.1.15), no gene assigned.
- fa11coa + 1-isoheptadecanoyl-sn-glycerol 3-phosphate => CoA + H+ + 1,2-diisoheptadecanoyl-sn-glycerol 3-phosphate in the cytosol. isoheptadecanoyl-1-acylglycerol-3-phosphate O-acyltransferase (EC 2.3.1.51), no gene assigned.
- ATP + 1,2-Diisoheptadecanoyl-sn-glycerol <=> ADP + 1,2-diisoheptadecanoyl-sn-glycerol 3-phosphate in the cytosol. isoheptadecanoyl-Diacylglycerol kinase (EC 2.7.1.107), encoded by 1624_.SBML_DOT__peg_._1655.
- CTP + 1,2-diisoheptadecanoyl-sn-glycerol 3-phosphate <=> PPi + H+ + CDP-1,2-diisoheptadecanoylglycerol in the cytosol. isoheptadecanoyl-phosphatidate cytidylyltransferase (EC 2.7.7.41), encoded by 1624_.SBML_DOT__peg_._775.
- L-Serine + CDP-1,2-diisoheptadecanoylglycerol => CMP + 2 H+ + Diisoheptadecanoylphosphatidylserine in the cytosol. isoheptadecanoyl-CDPdiacylglycerol-serine O-phosphatidyltransferase (EC 2.7.8.8), no gene assigned.
- 2 H+ + Diisoheptadecanoylphosphatidylserine => CO2 + Diisoheptadecanoylphosphatidylethanolamine in the cytosol. isoheptadecanoyl-phosphatidylserine decarboxylase (EC 4.1.1.65), no gene assigned.
- L-Serine + CDP-1,2-dianteisoheptadecanoylglycerol => CMP + 2 H+ + Dianteisoheptadecanoylphosphatidylserine in the cytosol. anteisoheptadecanoyl-CDPdiacylglycerol-serine O-phosphatidyltransferase (EC 2.7.8.8), no gene assigned.
- 2 H+ + Dianteisoheptadecanoylphosphatidylserine => CO2 + Dianteisoheptadecanoylphosphatidylethanolamine in the cytosol. anteisoheptadecanoyl-phosphatidylserine decarboxylase (EC 4.1.1.65), no gene assigned.
- CoA + 2 H+ + 12-methyl-tetra-decanoyl-ACP <=> fa4coa + ACP in the cytosol. 12-methyl-tetra-decanoyl-ACP:[acyl-carrier-protein] transferase (EC 2.3.1.0), encoded by 1624_.SBML_DOT__peg_._684.
- CoA + 2 H+ + 12-methyl-tridecanoyl-ACP <=> fa1coa + ACP in the cytosol. 12-methyl-tridecanoyl-ACP:[acyl-carrier-protein] transferase (EC 2.3.1.0), encoded by 1624_.SBML_DOT__peg_._684.
- CoA + 2 H+ + 15-methyl-hexa-decanoyl-ACP <=> fa11coa + ACP in the cytosol. 15-methyl-hexa-decanoyl-ACP:[acyl-carrier-protein] transferase (EC 2.3.1.0), encoded by 1624_.SBML_DOT__peg_._684.
- CoA + 2 H+ + 14-methyl-pentadecanoyl-ACP <=> fa6coa + ACP in the cytosol. 14-methyl-pentadecanoyl-ACP:[acyl-carrier-protein] transferase (EC 2.3.1.0), encoded by 1624_.SBML_DOT__peg_._684.
- Isovaleryl-CoA + ACP <=> CoA + H+ + isovaleryl-ACP in the cytosol. 3-methylbutanoyl-CoA:[acyl-carrier-protein] transferase (EC 2.3.1.0), encoded by 1624_.SBML_DOT__peg_._684.
- Malonyl-acyl-carrierprotein- + isovaleryl-ACP => CO2 + ACP + 5-methyl-3-oxo-hexanoyl-ACP in the cytosol. 3-methylbutanoyl-ACP:malonyl-[acyl-carrier-protein] C-acyltransferase (decarboxylating) (EC 2.3.1.0), encoded by (1624_.SBML_DOT__peg_._682 or 1624_.SBML_DOT__peg_._900) and 1624_.SBML_DOT__peg_._686.
- NADPH + H+ + 5-methyl-3-oxo-hexanoyl-ACP => NADP + 5-methyl-3-hydroxy-hexanoyl-ACP in the cytosol. 5-methyl-3-oxo-hexanoyl-ACP:NADP+ oxidoreductase (EC 1.1.1.0), no gene assigned.
- 5-methyl-3-hydroxy-hexanoyl-ACP => H2O + 5-methyl-trans-hex-2-enoyl-ACP in the cytosol. 5-methyl-3-hydroxy-hexanoyl-ACP hydro-lyase (EC 4.2.1.0), no gene assigned.
- NADH + H+ + 5-methyl-trans-hex-2-enoyl-ACP => NAD + 5-methyl-hexanoyl-ACP in the cytosol. 5-methyl-trans-hex-2-enoyl-ACP:NAD+ oxidoreductase (A-specific) (EC 1.3.1.0), encoded by 1624_.SBML_DOT__peg_._692.
- Malonyl-acyl-carrierprotein- + 5-methyl-hexanoyl-ACP => CO2 + ACP + 7-methyl-3-oxo-octanoyl-ACP in the cytosol. 5-methyl-hexanoyl-ACP:malonyl-[acyl-carrier-protein] C-acyltransferase (decarboxylating) (EC 2.3.1.0), encoded by (1624_.SBML_DOT__peg_._682 or 1624_.SBML_DOT__peg_._900) and 1624_.SBML_DOT__peg_._686.
- NADPH + H+ + 7-methyl-3-oxo-octanoyl-ACP => NADP + 7-methyl-3-hydroxy-octanoyl-ACP in the cytosol. 7-methyl-3-oxo-octanoyl-ACP:NADP+ oxidoreductase (EC 1.1.1.0), no gene assigned.
- 7-methyl-3-hydroxy-octanoyl-ACP => H2O + 7-methyl-trans-oct-2-enoyl-ACP in the cytosol. 7-methyl-3-hydroxy-octanoyl-ACP hydro-lyase (EC 4.2.1.0), no gene assigned.
- NADH + H+ + 7-methyl-trans-oct-2-enoyl-ACP => NAD + 7-methyl-octanoyl-ACP in the cytosol. 7-methyl-trans-oct-2-enoyl-ACP:NAD+ oxidoreductase (A-specific) (EC 1.3.1.0), encoded by 1624_.SBML_DOT__peg_._692.
- Malonyl-acyl-carrierprotein- + 7-methyl-octanoyl-ACP => CO2 + ACP + 9-methyl-3-oxo-decanoyl-ACP in the cytosol. 7-methyl-octanoyl-ACP:malonyl-[acyl-carrier-protein] C-acyltransferase (decarboxylating) (EC 2.3.1.0), encoded by (1624_.SBML_DOT__peg_._682 or 1624_.SBML_DOT__peg_._900) and 1624_.SBML_DOT__peg_._686.
- NADPH + H+ + 9-methyl-3-oxo-decanoyl-ACP => NADP + 9-methyl-3-hydroxy-decanoyl-ACP in the cytosol. 9-methyl-3-oxo-decanoyl-ACP:NADP+ oxidoreductase (EC 1.1.1.0), no gene assigned.
- 9-methyl-3-hydroxy-decanoyl-ACP => H2O + 9-methyl-trans-dec-2-enoyl-ACP in the cytosol. 9-methyl-3-hydroxy-decanoyl-ACP hydro-lyase (EC 4.2.1.0), no gene assigned.
- NADH + H+ + 9-methyl-trans-dec-2-enoyl-ACP => NAD + 9-methyl-decanoyl-ACP in the cytosol. 9-methyl-trans-dec-2-enoyl-ACP:NAD+ oxidoreductase (A-specific) (EC 1.3.1.0), encoded by 1624_.SBML_DOT__peg_._692.
- Malonyl-acyl-carrierprotein- + 9-methyl-decanoyl-ACP => CO2 + ACP + 11-methyl-3-oxo-dodecanoyl-ACP in the cytosol. 9-methyl-decanoyl-ACP:malonyl-[acyl-carrier-protein] C-acyltransferase (decarboxylating) (EC 2.3.1.0), encoded by (1624_.SBML_DOT__peg_._682 or 1624_.SBML_DOT__peg_._900) and 1624_.SBML_DOT__peg_._686.
- NADPH + H+ + 11-methyl-3-oxo-dodecanoyl-ACP => NADP + 11-methyl-3-hydroxy-dodecanoyl-ACP in the cytosol. 11-methyl-3-oxo-dodecanoyl-ACP:NADP+ oxidoreductase (EC 1.1.1.0), no gene assigned.
- 11-methyl-3-hydroxy-dodecanoyl-ACP => H2O + 11-methyl-trans-dodec-2-enoyl-ACP in the cytosol. 11-methyl-3-hydroxy-dodecanoyl-ACP hydro-lyase (EC 4.2.1.0), no gene assigned.
- NADH + H+ + 11-methyl-trans-dodec-2-enoyl-ACP => NAD + 11-methyl-dodecanoyl-ACP in the cytosol. 11-methyl-trans-dodec-2-enoyl-ACP:NAD+ oxidoreductase (A-specific) (EC 1.3.1.0), encoded by 1624_.SBML_DOT__peg_._692.
- Malonyl-acyl-carrierprotein- + 11-methyl-dodecanoyl-ACP => CO2 + ACP + 13-methyl-3-oxo-tetra-decanoyl-ACP in the cytosol. 11-methyl-dodecanoyl-ACP:malonyl-[acyl-carrier-protein] C-acyltransferase (decarboxylating) (EC 2.3.1.0), encoded by (1624_.SBML_DOT__peg_._682 or 1624_.SBML_DOT__peg_._900) and 1624_.SBML_DOT__peg_._686.
- NADPH + H+ + 13-methyl-3-oxo-tetra-decanoyl-ACP => NADP + 13-methyl-3-hydroxy-tetra-decanoyl-ACP in the cytosol. 13-methyl-3-oxo-tetra-decanoyl-ACP:NADP+ oxidoreductase (EC 1.1.1.0), no gene assigned.
- 13-methyl-3-hydroxy-tetra-decanoyl-ACP => H2O + 13-methyl-trans-tetra-dec-2-enoyl-ACP in the cytosol. 13-methyl-3-hydroxy-tetra-decanoyl-ACP hydro-lyase (EC 4.2.1.0), no gene assigned.
- NADH + H+ + 13-methyl-trans-tetra-dec-2-enoyl-ACP => NAD + 13-methyl-tetra-decanoyl-ACP in the cytosol. 13-methyl-trans-tetra-dec-2-enoyl-ACP:NAD+ oxidoreductase (A-specific) (EC 1.3.1.0), encoded by 1624_.SBML_DOT__peg_._692.
- Malonyl-acyl-carrierprotein- + 13-methyl-tetra-decanoyl-ACP => CO2 + ACP + 15-methyl-3-oxo-hexa-decanoyl-ACP in the cytosol. 13-methyl-tetra-decanoyl-ACP:malonyl-[acyl-carrier-protein] C-acyltransferase (decarboxylating) (EC 2.3.1.0), encoded by (1624_.SBML_DOT__peg_._682 or 1624_.SBML_DOT__peg_._900) and 1624_.SBML_DOT__peg_._686.
- NADPH + H+ + 15-methyl-3-oxo-hexa-decanoyl-ACP => NADP + 15-methyl-3-hydroxy-hexa-decanoyl-ACP in the cytosol. 15-methyl-3-oxo-hexa-decanoyl-ACP:NADP+ oxidoreductase (EC 1.1.1.0), no gene assigned.
- 15-methyl-3-hydroxy-hexa-decanoyl-ACP => H2O + 15-methyl-trans-hexa-dec-2-enoyl-ACP in the cytosol. 15-methyl-3-hydroxy-hexa-decanoyl-ACP hydro-lyase (EC 4.2.1.0), no gene assigned.
- NADH + H+ + 15-methyl-trans-hexa-dec-2-enoyl-ACP => NAD + 15-methyl-hexa-decanoyl-ACP in the cytosol. 15-methyl-trans-hexa-dec-2-enoyl-ACP:NAD+ oxidoreductase (A-specific) (EC 1.3.1.0), encoded by 1624_.SBML_DOT__peg_._692.
- NADPH + H+ + 4-methyl-3-oxo-hexanoyl-ACP => NADP + 4-methyl-3-hydroxy-hexanoyl-ACP in the cytosol. 4-methyl-3-oxo-hexanoyl-ACP:NADP+ oxidoreductase (EC 1.1.1.0), no gene assigned.
- 4-methyl-3-hydroxy-hexanoyl-ACP => H2O + 4-methyl-trans-hex-2-enoyl-ACP in the cytosol. 4-methyl-3-hydroxy-hexanoyl-ACP hydro-lyase (EC 4.2.1.0), no gene assigned.
- NADH + H+ + 4-methyl-trans-hex-2-enoyl-ACP => NAD + 4-methyl-hexanoyl-ACP in the cytosol. 4-methyl-trans-hex-2-enoyl-ACP:NAD+ oxidoreductase (A-specific) (EC 1.3.1.0), encoded by 1624_.SBML_DOT__peg_._692.
- Malonyl-acyl-carrierprotein- + 4-methyl-hexanoyl-ACP => CO2 + ACP + 6-methyl-3-oxo-octanoyl-ACP in the cytosol. 4-methyl-hexanoyl-ACP:malonyl-[acyl-carrier-protein] C-acyltransferase (decarboxylating) (EC 2.3.1.0), encoded by (1624_.SBML_DOT__peg_._682 or 1624_.SBML_DOT__peg_._900) and 1624_.SBML_DOT__peg_._686.
- NADPH + H+ + 6-methyl-3-oxo-octanoyl-ACP => NADP + 6-methyl-3-hydroxy-octanoyl-ACP in the cytosol. 6-methyl-3-oxo-octanoyl-ACP:NADP+ oxidoreductase (EC 1.1.1.0), no gene assigned.
- 6-methyl-3-hydroxy-octanoyl-ACP => H2O + 6-methyl-trans-oct-2-enoyl-ACP in the cytosol. 6-methyl-3-hydroxy-octanoyl-ACP hydro-lyase (EC 4.2.1.0), no gene assigned.
- NADH + H+ + 6-methyl-trans-oct-2-enoyl-ACP => NAD + 6-methyl-octanoyl-ACP in the cytosol. 6-methyl-trans-oct-2-enoyl-ACP:NAD+ oxidoreductase (A-specific) (EC 1.3.1.0), encoded by 1624_.SBML_DOT__peg_._692.
- Malonyl-acyl-carrierprotein- + 6-methyl-octanoyl-ACP => CO2 + ACP + 8-methyl-3-oxo-decanoyl-ACP in the cytosol. 6-methyl-octanoyl-ACP:malonyl-[acyl-carrier-protein] C-acyltransferase (decarboxylating) (EC 2.3.1.0), encoded by (1624_.SBML_DOT__peg_._682 or 1624_.SBML_DOT__peg_._900) and 1624_.SBML_DOT__peg_._686.
- NADPH + H+ + 8-methyl-3-oxo-decanoyl-ACP => NADP + 8-methyl-3-hydroxy-decanoyl-ACP in the cytosol. 8-methyl-3-oxo-decanoyl-ACP:NADP+ oxidoreductase (EC 1.1.1.0), no gene assigned.
- 8-methyl-3-hydroxy-decanoyl-ACP => H2O + 8-methyl-trans-dec-2-enoyl-ACP in the cytosol. 8-methyl-3-hydroxy-decanoyl-ACP hydro-lyase (EC 4.2.1.0), no gene assigned.
- NADH + H+ + 8-methyl-trans-dec-2-enoyl-ACP => NAD + 8-methyl-decanoyl-ACP in the cytosol. 8-methyl-trans-dec-2-enoyl-ACP:NAD+ oxidoreductase (A-specific) (EC 1.3.1.0), encoded by 1624_.SBML_DOT__peg_._692.
- Malonyl-acyl-carrierprotein- + 8-methyl-decanoyl-ACP => CO2 + ACP + 10-methyl-3-oxo-dodecanoyl-ACP in the cytosol. 8-methyl-decanoyl-ACP:malonyl-[acyl-carrier-protein] C-acyltransferase (decarboxylating) (EC 2.3.1.0), encoded by (1624_.SBML_DOT__peg_._682 or 1624_.SBML_DOT__peg_._900) and 1624_.SBML_DOT__peg_._686.
- NADPH + H+ + 10-methyl-3-oxo-dodecanoyl-ACP => NADP + 10-methyl-3-hydroxy-dodecanoyl-ACP in the cytosol. 10-methyl-3-oxo-dodecanoyl-ACP:NADP+ oxidoreductase (EC 1.1.1.0), no gene assigned.
- 10-methyl-3-hydroxy-dodecanoyl-ACP => H2O + 10-methyl-trans-dodec-2-enoyl-ACP in the cytosol. 10-methyl-3-hydroxy-dodecanoyl-ACP hydro-lyase (EC 4.2.1.0), no gene assigned.
- NADH + H+ + 10-methyl-trans-dodec-2-enoyl-ACP => NAD + 10-methyl-dodecanoyl-ACP in the cytosol. 10-methyl-trans-dodec-2-enoyl-ACP:NAD+ oxidoreductase (A-specific) (EC 1.3.1.0), encoded by 1624_.SBML_DOT__peg_._692.
- Malonyl-acyl-carrierprotein- + 10-methyl-dodecanoyl-ACP => CO2 + ACP + 12-methyl-3-oxo-tetra-decanoyl-ACP in the cytosol. 10-methyl-dodecanoyl-ACP:malonyl-[acyl-carrier-protein] C-acyltransferase (decarboxylating) (EC 2.3.1.0), encoded by (1624_.SBML_DOT__peg_._682 or 1624_.SBML_DOT__peg_._900) and 1624_.SBML_DOT__peg_._686.
- NADPH + H+ + 12-methyl-3-oxo-tetra-decanoyl-ACP => NADP + 12-methyl-3-hydroxy-tetra-decanoyl-ACP in the cytosol. 12-methyl-3-oxo-tetra-decanoyl-ACP:NADP+ oxidoreductase (EC 1.1.1.0), no gene assigned.
- 12-methyl-3-hydroxy-tetra-decanoyl-ACP => H2O + 12-methyl-trans-tetra-dec-2-enoyl-ACP in the cytosol. 12-methyl-3-hydroxy-tetra-decanoyl-ACP hydro-lyase (EC 4.2.1.0), no gene assigned.
- NADH + H+ + 12-methyl-trans-tetra-dec-2-enoyl-ACP => NAD + 12-methyl-tetra-decanoyl-ACP in the cytosol. 12-methyl-trans-tetra-dec-2-enoyl-ACP:NAD+ oxidoreductase (A-specific) (EC 1.3.1.0), encoded by 1624_.SBML_DOT__peg_._692.
- Malonyl-acyl-carrierprotein- + 12-methyl-tetra-decanoyl-ACP => CO2 + ACP + 14-methyl-3-oxo-hexa-decanoyl-ACP in the cytosol. 12-methyl-tetra-decanoyl-ACP:malonyl-[acyl-carrier-protein] C-acyltransferase (decarboxylating) (EC 2.3.1.0), encoded by (1624_.SBML_DOT__peg_._682 or 1624_.SBML_DOT__peg_._900) and 1624_.SBML_DOT__peg_._686.
- NADPH + H+ + 14-methyl-3-oxo-hexa-decanoyl-ACP => NADP + 14-methyl-3-hydroxy-hexa-decanoyl-ACP in the cytosol. 14-methyl-3-oxo-hexa-decanoyl-ACP:NADP+ oxidoreductase (EC 1.1.1.0), no gene assigned.
- 14-methyl-3-hydroxy-hexa-decanoyl-ACP => H2O + 14-methyl-trans-hexa-dec-2-enoyl-ACP in the cytosol. 14-methyl-3-hydroxy-hexa-decanoyl-ACP hydro-lyase (EC 4.2.1.0), no gene assigned.
- NADH + H+ + 14-methyl-trans-hexa-dec-2-enoyl-ACP => NAD + 14-methyl-hexa-decanoyl-ACP in the cytosol. 14-methyl-trans-hexa-dec-2-enoyl-ACP:NAD+ oxidoreductase (A-specific) (EC 1.3.1.0), encoded by 1624_.SBML_DOT__peg_._692.
- => DNA replication in the cytosol. DNA replication, encoded by (1624_.SBML_DOT__peg_._1430 or 1624_.SBML_DOT__peg_._267) and 1624_.SBML_DOT__peg_._1114 and 1624_.SBML_DOT__peg_._1159 and 1624_.SBML_DOT__peg_._1333 and 1624_.SBML_DOT__peg_._1347 and 1624_.SBML_DOT__peg_._1646 and 1624_.SBML_DOT__peg_._1777 and 1624_.SBML_DOT__peg_._1778 and 1624_.SBML_DOT__peg_._355 and 1624_.SBML_DOT__peg_._357 and 1624_.SBML_DOT__peg_._358 and 1624_.SBML_DOT__peg_._361 and 1624_.SBML_DOT__peg_._362 and 1624_.SBML_DOT__peg_._431 and 1624_.SBML_DOT__peg_._477 and 1624_.SBML_DOT__peg_._7 and 1624_.SBML_DOT__peg_._8 and 1624_.SBML_DOT__peg_._93 and 1624_.SBML_DOT__peg_._98.
- Succinylbenzoyl-CoA <=> CoA + 1-4-Dihydroxy-2-naphthoate in the cytosol. O-Succinylbenzoyl-CoA 1,4-dihydroxy-2-naphthoate-lyase (EC 4.1.3.36), encoded by 1624_.SBML_DOT__peg_._967.
- ATP + H+ + ribose-5-phosphate <=> ADP + Ribose 1,5-bisphosphate in the cytosol. ATP:D-ribose-5-phosphate 1-phosphotransferase (EC 2.7.1.18), encoded by 1624_.SBML_DOT__peg_._1371 or 1624_.SBML_DOT__peg_._617.
- CMP-N-acetylneuraminate + GT1a <=> CMP + H+ + GQ1 in the cytosol. rxn03463 (EC 2.4.99.8), encoded by 1624_.SBML_DOT__peg_._858.
- H2O + LACT <=> D-Glucose + Galactose in the cytosol. Lactose galactohydrolase (EC 3.2.1.108, 3.2.1.23), encoded by 1624_.SBML_DOT__peg_._1475 or 1624_.SBML_DOT__peg_._1475.
- D-Glucose <=> D-Fructose in the cytosol. D-glucose aldose-ketose-isomerase (EC 5.3.1.5), encoded by 1624_.SBML_DOT__peg_._936.
- ATP + D-Fructose <=> ADP + H+ + D-fructose-6-phosphate in the cytosol. ATP:D-fructose 6-phosphotransferase (EC 2.7.1.1, 2.7.1.4), encoded by 1624_.SBML_DOT__peg_._1820.
- ITP + D-fructose-6-phosphate <=> H+ + IDP + D-fructose-1,6-bisphosphate in the cytosol. ITP:D-fructose-6-phosphate 1-phosphotransferase (EC 2.7.1.11), encoded by 1624_.SBML_DOT__peg_._1691 or 1624_.SBML_DOT__peg_._609 or 1624_.SBML_DOT__peg_._710.
- UTP + D-fructose-6-phosphate <=> UDP + H+ + D-fructose-1,6-bisphosphate in the cytosol. UTP:D-fructose-6-phosphate 1-phosphotransferase (EC 2.7.1.11), encoded by 1624_.SBML_DOT__peg_._1691 or 1624_.SBML_DOT__peg_._609 or 1624_.SBML_DOT__peg_._710.